A KEGG organism pathway
Organism: Burkholderia pseudomallei K96243 (Prokaryotes > Bacteria > Betaproteobacteria > Burkholderia)
Derived from the reference map by orthology, which does not show that the pathway is active here.

## Reaction sequence 1
(1) Nitrate <=> Nitrite. Nitrite + Acceptor + H2O <=> Nitrate + Reduced acceptor (R00798, EC 1.7.99.-). Catalysed by nitrate reductase / nitrite oxidoreductase, alpha subunit: narG (BPSL2309), narG (BPSS1159); nitrate reductase / nitrite oxidoreductase, beta subunit: narH (BPSL2310), narH (BPSS1158); assimilatory nitrate reductase catalytic subunit: BPSL0510; nitrate reductase gamma subunit: BPSL2312, narI (BPSS1156).
(2) Nitrite => Ammonia. Ammonia + 3 NAD+ + 2 H2O <=> Nitrite + 3 NADH + 3 H+ (R00787, EC 1.7.1.15, 1.7.1.4). Catalysed by nitrite reductase (NADH) large subunit: nirB (BPSS1243); nitrite reductase (NADH) small subunit: BPSS1242; nitrite reductase [NAD(P)H] small subunit: BPSL0511; nitrite reductase [NAD(P)H] large subunit: BPSL0512. Alternatively: Ammonia + 3 NADP+ + 2 H2O <=> Nitrite + 3 NADPH + 3 H+ (R00789, EC 1.7.1.4). Catalysed by nitrite reductase [NAD(P)H] small subunit: BPSL0511; nitrite reductase [NAD(P)H] large subunit: BPSL0512.

## Reaction sequence 2
(1) Nitrate <=> Nitrite. Reaction R00798 (narG, narH, BPSL0510, BPSL2312, narI), as in step 1 of reaction sequence 1.
(2) Nitrite => Nitric oxide. Nitric oxide + H2O + Ferricytochrome c <=> Nitrite + Ferrocytochrome c + H+ (R00783, EC 1.7.2.1). Catalysed by nitrite reductase (NO-forming): BPSS1487, BPSS1452. Alternatively: Nitric oxide + H2O + Oxidized azurin <=> Nitrite + Reduced azurin + H+ (R00785, EC 1.7.2.1). Catalysed by nitrite reductase (NO-forming): BPSS1487, BPSS1452.
(3) Nitric oxide => Nitrous oxide. 2 Nitric oxide + 2 Ferrocytochrome c + 2 H+ <=> Nitrous oxide + 2 Ferricytochrome c + H2O (R00294, EC 1.7.2.5). Catalysed by nitric oxide reductase subunit B: BPSL2351.
(4) Nitrous oxide => Nitrogen. Nitrogen + 2 Ferricytochrome c + H2O <=> Nitrous oxide + 2 Ferrocytochrome c + 2 H+ (R02804, EC 1.7.2.4). Catalysed by nitrous-oxide reductase: nosZ (BPSL1607).

## Further reactions
- Nitrate => Nitrite. Nitrate + Hydroquinone <=> Nitrite + Quinone + H2O (R09497, EC 1.7.5.1). Catalysed by nitrate reductase / nitrite oxidoreductase, alpha subunit: narG; nitrate reductase / nitrite oxidoreductase, beta subunit: narH; nitrate reductase gamma subunit: BPSL2312, narI.
- Carbamoyl phosphate => Carbamate. ATP + Carbamate <=> ADP + Carbamoyl phosphate (R01395, EC 2.7.2.2). Catalysed by carbamate kinase: arcC (BPSL1745).
- Ammonia => L-Glutamine. ATP + L-Glutamate + Ammonia <=> ADP + Orthophosphate + L-Glutamine (R00253, EC 6.3.1.2). Catalysed by glutamine synthetase: glnA (BPSL2318), BPSS0469, BPSL2336.
- L-Glutamate <=> Ammonia. L-Glutamate + NAD+ + H2O <=> 2-Oxoglutarate + Ammonia + NADH + H+ (R00243, EC 1.4.1.3). Catalysed by glutamate dehydrogenase (NAD(P)+): BPSL2925.
- L-Glutamate <=> Ammonia. L-Glutamate + NADP+ + H2O <=> 2-Oxoglutarate + Ammonia + NADPH + H+ (R00248, EC 1.4.1.13, 1.4.1.3). Catalysed by glutamate dehydrogenase (NAD(P)+): BPSL2925; glutamate synthase (NADPH) large chain: glt1 (BPSL3159); glutamate synthase (NADPH) small chain: glt2 (BPSL3158).
- L-Glutamine => L-Glutamate. 2 L-Glutamate + NADP+ <=> L-Glutamine + 2-Oxoglutarate + NADPH + H+ (R00114, EC 1.4.1.13). Catalysed by glutamate synthase (NADPH) large chain: glt1; glutamate synthase (NADPH) small chain: glt2.
- CO2 => HCO3-. HCO3- + H+ <=> CO2 + H2O (R10092, EC 4.2.1.1). Catalysed by carbonic anhydrase: BPSL0372, BPSL1203, cynT (BPSL2949).
- HCO3- + Cyanate => Carbamate. Cyanate + H+ + HCO3- <=> CO2 + Carbamate (R03546, EC 4.2.1.104). Catalysed by cyanate lyase: cynS (BPSL2950).
- 2-Nitropropane => Nitrite. Ethylnitronate + Oxygen + Reduced FMN <=> Acetaldehyde + Nitrite + FMN + H2O (R00025, EC 1.13.12.16). Catalysed by nitronate monooxygenase: BPSL0328, BPSL1551, BPSL2363, BPSL3285.

## Other genes on the map
- BPSL2307: putative nitrite extrusion protein [K02575]
- narK (BPSL2308): putative nitrite extrusion protein [K02575]
- BPSL2927: putative nitrate transporter [K02575]
- narK (BPSS1154): putative nitrate/nitrite transporter [K02575]
- BPSS1244: putative nitrate transporter [K02575]

The pathway described above: Nitrogen metabolism - Burkholderia pseudomallei K96243
KEGG pathway bps00910
Class: Metabolism > Energy metabolism

## Modules complete in this genome
- Assimilatory nitrate reduction, nitrate => ammonia (M00531)
- Dissimilatory nitrate reduction, nitrate => ammonia (M00530)
